AGORA2 Staphylococcus aureus subsp aureus 21172, a genome-scale metabolic model of Staphylococcus aureus subsp aureus 21172: subsystems with one or two reactions

Polycyclic aromatic hydrocarbon degradation
- 1-Hydroxy-2-naphthoate + 2 H+ + NADH + O2 => 1,2-Naphthalenediol + CO2 + H2O + NAD+ in the cytosol. Salicylate hydroxylase (EC 1.14.13.1), encoded by SA21172_RS14835.
- H+ + NADH + O2 + Salicylic acid, o-Hydroxybenzoic acid => Catechol + CO2 + H2O + NAD+ in the cytosol. salicylate,NADH:oxygen oxidoreductase (1-hydroxylating, decarboxylating) (EC 1.14.13.1), encoded by SA21172_RS14835.

Benzoate degradation
- 2-Hydroxymuconate <=> 4-Oxalocrotonate in the cytosol. 4-oxalocrotonate tautomerase (EC 5.3.2.6), encoded by SA21172_RS06370.

Vitamin B6 metabolism
- H2O + O-Phospho-4-hydroxy-L-threonine => 4-Hydroxy-L-threonine + phosphate in the cytosol. 4-Hydroxy-L-threonine synthase (EC 4.2.3.1), encoded by SA21172_RS06210.
- Glyceraldehyde 3-phosphate + L-glutamine + D-ribulose 5-phosphate(2-) => L-glutamate + 3 H2O + H+ + phosphate + Pyridoxal 5-phosphate in the cytosol. Pyridoxine biosynthesis glutamine amidotransferase (EC 2.4.2.-), encoded by SA21172_RS05275 or SA21172_RS05280.

Aminobenzoate degradation
- 4-nitrophenyl phosphate(2-) + H2O => H+ + phosphate + 4-Hydroxynitrobenzene, p-Nitrophenol in the cytosol. 4-Nitrophenyl phosphate phosphohydrolase (EC 3.1.3.1, 3.1.3.2, 3.1.3.41), encoded by SA21172_RS16405.
- Benzamide + H2O => benzoate + Ammonium in the cytosol. Acylamide aminohydrolase (EC 3.5.1.4), encoded by SA21172_RS09430.

Methane metabolism
- formaldehyde + D-ribulose 5-phosphate(2-) <=> D-arabino-6-Phospho-hex-3-ulose in the cytosol. D-arabino-3-Hexulose 6-phosphate formaldehyde-lyase (EC 4.1.2.43), encoded by SA21172_RS14140.
- D-arabino-6-Phospho-hex-3-ulose <=> D-Fructose 6-phosphate in the cytosol. 6-phospho-3-hexuloisomerase (EC 5.3.1.27), encoded by SA21172_RS14135.

Oxidative phosphorylation
- 4 H+ [cytosol] + 0.5 O2 [cytosol] + Ubiquinol-8 [cytosol] => H2O [cytosol] + 4 H+ [extracellular space] + Ubiquinone-8 [cytosol]. Cytochrome Cbb3 oxidase (Ubiquinol) (EC 1.10.3.10), encoded by 904723.3.18_12.peg or 904723.3.19_11.peg or 904723.3.20_9.peg or 904723.3.21_10.peg.
- H2O + Diphosphate => H+ + 2 phosphate in the cytosol. Inorganic Diphosphatase (EC 3.6.1.1), encoded by SA21172_RS12950.

tRNA Charging
- L-Glutamyl-tRNA(Glu) + H+ + NADPH => L-Glutamate 1-semialdehyde + NADP+ + tRNA (Glu) in the cytosol. glutamyl-tRNA reductase (EC 1.2.1.70), encoded by SA21172_RS07875.
- ATP + L-glutamate + tRNA (Glu) => AMP + L-Glutamyl-tRNA(Glu) + Diphosphate in the cytosol. Glutamyl-tRNA synthetase (EC 6.1.1.17), encoded by SA21172_RS05235.

Miscellaneous
- CO2 + H2O <=> H+ + Bicarbonate in the cytosol. Carboxylic Acid Dissociation (EC 4.2.1.1), no gene assigned.

Selenoamino acid metabolism
- H2O + selenomethionine <=> 2-Oxobutanoate + Methaneselenol + Ammonium in the cytosol. Cystathionine Gamma-Lyase (EC 4.4.1.1), encoded by 904723.3.1158.peg.

Biosynthesis of siderophore group nonribosomal peptides
- H2O + Isochorismate => 2,3-Dihydro-2,3-dihydroxybenzoate + Pyruvate in the cytosol. isochorismatase (EC 3.3.2.1), encoded by SA21172_RS11730.

Nitrogen metabolism
- NADH + 2 Nitric oxide + 2 O2 => H+ + NAD+ + 2 Nitrate in the cytosol. nitric oxide dioxygenase (EC 1.14.12.17), encoded by 904723.3.1354_88.peg.
- NADPH + 2 Nitric oxide + 2 O2 => H+ + NADP+ + 2 Nitrate in the cytosol. nitric oxide dioxygenase (EC 1.14.12.17), encoded by 904723.3.1354_88.peg.

Lipoate metabolism
- ATP + Lipoate <=> lipoyl-AMP(1-) + Diphosphate in the cytosol. RE1944 (EC 2.3.1.65), encoded by SA21172_RS04190 or SA21172_RS10190.

Sulfur metabolism
- 5 H+ + 3 NADPH + Sulfite => 3 H2O + Hydrogen sulfide + 3 NADP+ in the cytosol. sulfite reductase (NADPH2) (EC 1.8.1.2), encoded by 904723.3.2504_15.peg.
- H+ + NADPH + Oxidized thioredoxin <=> NADP+ + Reduced thioredoxin in the cytosol. Thioredoxin reductase (EC 1.8.1.9), encoded by SA21172_RS06935 or SA21172_RS15170 or SA21172_RS13525.

Others
- H2O + Peptide-L-methionine + Oxidized thioredoxin <=> Peptide-L-methionine (R)-S-oxide + Reduced thioredoxin in the cytosol. Peptide-methionine thioredoxin-disulfide S-oxidoreductase, encoded by SA21172_RS06665.